Transport, Mitochondrial in an organism or community that the file does not name (part 1 of 3)
Subsystem of BiGG (Jingyi-Cai/OptME), a genome-scale metabolic model of an organism or community that the file does not name. It holds 580 reactions.
The model file names no subsystems; reactions are grouped by the subsystem or pathway that their identifiers have in BiGG, VMH, KEGG or MetaCyc, so a group may be only a fragment of its pathway.

1. 2 Dehydropantoate mitochondrial transport
   2-Dehydropantoate [cytosol] <=> 2-Dehydropantoate [mitochondrion]

2. 2 oxoadipate transport out of mitochondria via diffusion
   2 Oxoadipate [mitochondrion] => 2 Oxoadipate [cytosol]

3. 2 Isopropylmalate transport  diffusion  mitochondrial
   3-Carboxy-3-hydroxy-4-methylpentanoate [cytosol] <=> 3-Carboxy-3-hydroxy-4-methylpentanoate [mitochondrion]

4. 3 Hexaprenyl 4 5 dihydroxybenzoate transport  mitochondrial
   3 Hexaprenyl 4 5 dihydroxybenzoate [cytosol] <=> 3 Hexaprenyl 4 5 dihydroxybenzoate [mitochondrion]

5. 3 methylbutanal transport  mitochondrial
   3 Methylbutanal [cytosol] <=> 3 Methylbutanal [mitochondrion]

6. 3 Methyl 2 oxopentanoate transport  diffusion  mitochondrial
   (S)-3-Methyl-2-oxopentanoate [cytosol] <=> (S)-3-Methyl-2-oxopentanoate [mitochondrion]

7. 4 aminobutanoate mitochondrial transport via diffusion
   4-Aminobutanoate [cytosol] <=> 4-Aminobutanoate [mitochondrion]

8. 4 Aminobenzoate mitochondrial transport via diffusion
   4-Aminobenzoate [cytosol] <=> 4-Aminobenzoate [mitochondrion]

9. 4 Hydroxybenzoate mitochondrial transport
   4-Hydroxybenzoate [cytosol] <=> 4-Hydroxybenzoate [mitochondrion]

10. Trans 4 hydroxy L proline mitochondrial transport via diffusion
   Trans 4 Hydroxy L proline [cytosol] <=> Trans 4 Hydroxy L proline [mitochondrion]

11. Acetate transport  mitochondrial
   Acetate [cytosol] <=> Acetate [mitochondrion]

12. Acetate mitochondrial transport via proton symport
   Acetate [cytosol] + H+ [cytosol] <=> Acetate [mitochondrion] + H+ [mitochondrion]

13. Adenine reversible transport  mitochondria
   Adenine [cytosol] <=> Adenine [mitochondrion]

14. S Adenosyl L methionine reversible transport  mitochondrial
   S-Adenosyl-L-methionine [cytosol] <=> S-Adenosyl-L-methionine [mitochondrion]

15. S-Adenosyl-L-methionine reversible transport, mitochondrial
   S-Adenosyl-L-homocysteine [mitochondrion] + S-Adenosyl-L-methionine [cytosol] <=> S-Adenosyl-L-homocysteine [cytosol] + S-Adenosyl-L-methionine [mitochondrion]

16. S adenosyl L homocysteine reversible transport  mitochondrial
   S-Adenosyl-L-homocysteine [cytosol] <=> S-Adenosyl-L-homocysteine [mitochondrion]

17. ADPATP transporter  mitochondrial
   ADP [cytosol] + ATP [mitochondrion] + H+ [cytosol] => ADP [mitochondrion] + ATP [cytosol] + H+ [mitochondrion]

18. CoA transporter  mitochondrial   irreversible
   Coenzyme A [cytosol] <=> Coenzyme A [mitochondrion]

19. CTPCMP antiport
   CMP [mitochondrion] + CTP [cytosol] + 2 H+ [cytosol] => CMP [cytosol] + CTP [mitochondrion] + 2 H+ [mitochondrion]

20. Dihydrofolate reversible mitochondrial transport
   7,8-Dihydrofolate [cytosol] <=> 7,8-Dihydrofolate [mitochondrion]

21. D lactate transport  mitochondrial
   H+ [cytosol] + D-Lactate [cytosol] <=> H+ [mitochondrion] + D-Lactate [mitochondrion]

22. D lactatepyruvate antiport  mitochondrial
   D-Lactate [cytosol] + Pyruvate [mitochondrion] <=> D-Lactate [mitochondrion] + Pyruvate [cytosol]

23. Pyruvate mitochondrial transport via proton symport
   H+ [cytosol] + Pyruvate [cytosol] <=> H+ [mitochondrion] + Pyruvate [mitochondrion]

24. Active transport
   Acetoacetate [cytosol] + Pyruvate [mitochondrion] <=> Acetoacetate [mitochondrion] + Pyruvate [cytosol]

25. Acetoacetate transport via diffusion, mitochondria
   Acetoacetate [cytosol] <=> Acetoacetate [mitochondrion]

26. Acetoacetate mitochondrial transport via H+ symport
   Acetoacetate [cytosol] + H+ [cytosol] <=> Acetoacetate [mitochondrion] + H+ [mitochondrion]

27. Pyruvate transport by free diffusion, mitochondrial
   Pyruvate [cytosol] <=> Pyruvate [mitochondrion]

28. Fatty acyl ACP mitochondrial transport
   Dodecanoyl-ACP (n-C12:0ACP) [mitochondrion] => Dodecanoyl-ACP (n-C12:0ACP) [cytosol]

29. Fatty acyl ACP mitochondrial transport
   Palmitoyl-ACP (n-C16:0ACP) [mitochondrion] => Palmitoyl-ACP (n-C16:0ACP) [cytosol]

30. Fatty acyl ACP mitochondrial transport
   Cis-hexadec-9-enoyl-[acyl-carrier protein] (n-C16:1) [mitochondrion] => Cis-hexadec-9-enoyl-[acyl-carrier protein] (n-C16:1) [cytosol]

31. Fatty acyl ACP mitochondrial transport
   Octadecanoyl-ACP (n-C18:0ACP) [mitochondrion] => Octadecanoyl-ACP (n-C18:0ACP) [cytosol]

32. Fatty acyl ACP mitochondrial transport
   Octadecynoyl ACP n C182ACP [mitochondrion] => Octadecynoyl ACP n C182ACP [cytosol]

33. Formate mitochondrial transport
   Formate [mitochondrion] <=> Formate [cytosol]

34. Farnesyl diphosphate transport  mitochondrial
   Farnesyl diphosphate [cytosol] <=> Farnesyl diphosphate [mitochondrion]

35. Glycerol 3 phosphate shuttle
   Glycerol 3-phosphate [cytosol] => Glycerol 3-phosphate [mitochondrion]

36. Guanosine mitochondrial transport via proton symport
   Guanosine [cytosol] + H+ [cytosol] <=> Guanosine [mitochondrion] + H+ [mitochondrion]

37. Guanosine facilated transport in mitochondria
   Guanosine [cytosol] <=> Guanosine [mitochondrion]

38. GTPGDP translocase  mitochondrial  electroneutral
   GDP [mitochondrion] + GTP [cytosol] + H+ [cytosol] => GDP [cytosol] + GTP [mitochondrion] + H+ [mitochondrion]

39. Guanine mitochondrial transport via diffusion
   Guanine [cytosol] <=> Guanine [mitochondrion]

40. All trans hexaprenyl diphosphate transport  mitochondrial
   All trans Hexaprenyl diphosphate [cytosol] <=> All trans Hexaprenyl diphosphate [mitochondrion]

41. Isoamyl alcohol transport  mitochondrial
   Isoamyl alcohol [cytosol] <=> Isoamyl alcohol [mitochondrion]

42. Isobutyl alcohol transport  mitochondrial
   Isobutyl alcohol [cytosol] <=> Isobutyl alcohol [mitochondrion]

43. Isoleucine transport from mitochondria to cytosol
   L-Isoleucine [mitochondrion] <=> L-Isoleucine [cytosol]

44. Indole 3 acetate mitochondrial transport via diffusion
   Indole 3 acetate [cytosol] <=> Indole 3 acetate [mitochondrion]

45. Isopentenyl diphosphate transport  mitochondrial
   Isopentenyl diphosphate [cytosol] <=> Isopentenyl diphosphate [mitochondrion]

46. L lactate transport  mitochondrial
   H+ [cytosol] + L-Lactate [cytosol] <=> H+ [mitochondrion] + L-Lactate [mitochondrion]

47. O2 transport  diffusion
   O2 [cytosol] <=> O2 [mitochondrion]

48. Oxaloacetate transport  mitochondrial
   H+ [cytosol] + Oxaloacetate [cytosol] <=> H+ [mitochondrion] + Oxaloacetate [mitochondrion]

49. Oxaloacetatetransporter,mitochondrion
   Oxaloacetate [cytosol] <=> Oxaloacetate [mitochondrion]

50. Phosphatidylethanolamine mitochondrial transport  yeast specific
   Phosphatidylethanolamine yeast specific [cytosol] <=> Phosphatidylethanolamine yeast specific [mitochondrion]

51. PRPP reversible transport  mitochondrial
   5-Phospho-alpha-D-ribose 1-diphosphate [cytosol] <=> 5-Phospho-alpha-D-ribose 1-diphosphate [mitochondrion]

52. Thiamine diphosphate transport  mitochondria
   Thiamine diphosphate [cytosol] => Thiamine diphosphate [mitochondrion]

53. Valine reversible mitochondrial transport via proton symport
   H+ [cytosol] + L-Valine [cytosol] <=> H+ [mitochondrion] + L-Valine [mitochondrion]

54. Valine reversible mitochondrial transport
   L-Valine [cytosol] <=> L-Valine [mitochondrion]

55. 5MTHFtm
   5-Methyltetrahydrofolate [cytosol] <=> 5-Methyltetrahydrofolate [mitochondrion]

56. OCTDP 5tm
   All-trans-Octaprenyl diphosphate (5 repeating units) [cytosol] <=> All-trans-Octaprenyl diphosphate (5 repeating units) [mitochondrion]

57. 6-glutamyl-10FTHF transport, mitochondrial
   10-formyltetrahydrofolate-[Glu](6) [mitochondrion] => 10-formyltetrahydrofolate-[Glu](6) [cytosol]

58. 11-deoxycorticosterone intracellular transport
   11-Deoxycorticosterone [cytosol] <=> 11-Deoxycorticosterone [mitochondrion]

59. 6-glutamyl-THF transport,m mitochondrial
   Hexaglutamyl folate (THF) [mitochondrion] => Hexaglutamyl folate (THF) [cytosol]

60. 7-glutamyl-DHF transport,m mitochondrial
   Heptaglutamyl folate (DHF) [mitochondrion] => Heptaglutamyl folate (DHF) [cytosol]

61. Aminoacetone transport (mitochondrial)
   Aminoacetone [mitochondrion] => Aminoacetone [cytosol]

62. Acetone mitochondrial transport via proton symport
   Acetone [cytosol] + H+ [cytosol] <=> Acetone [mitochondrion] + H+ [mitochondrion]

63. Free Diffusion
   Acetone [mitochondrion] => Acetone [extracellular space]

64. Aldosterone intracellular transport
   Aldstrn c [cytosol] <=> Aldstrn c [mitochondrion]

65. ADP/ATP transporter, mitochondrial, EC 2.7.4.6
   ADP [cytosol] + ATP [mitochondrion] => ADP [mitochondrion] + ATP [cytosol]

66. Butyrate mitochondrial transport via proton symport, reversible
   Butyrate (n-C4:0) [cytosol] + H+ [cytosol] <=> Butyrate (n-C4:0) [mitochondrion] + H+ [mitochondrion]

67. Cob(II)alamine transport, mitochondrial
   Cob II alamin C62H88CoN13O14P [cytosol] => Cob II alamin C62H88CoN13O14P [mitochondrion]

68. Intracellular transport
   CDP diacylglycerol (homo sapiens) [cytosol] <=> CDP diacylglycerol (homo sapiens) [mitochondrion]

69. Choline transport via diffusion (cytosol to mitochondria)
   Choline [cytosol] <=> Choline [mitochondrion]

70. Cholesterol intracellular transport
   Chsterol c [compartment l] <=> Chsterol c [mitochondrion]

71. Cholesterol intracellular transport
   Chsterol c [endoplasmic reticulum] <=> Chsterol c [mitochondrion]

72. Cholesterol intracellular transport
   Chsterol c [cytosol] <=> Chsterol c [mitochondrion]

73. Corticosterone intracellular transport
   Corticosterone [cytosol] <=> Corticosterone [mitochondrion]

74. Cytidine facilated transport in mitochondria
   Cytidine [cytosol] <=> Cytidine [mitochondrion]

75. Lipid, flip-flop intracellular transport
   All trans Decaprenyl diphosphate [cytosol] <=> All trans Decaprenyl diphosphate [mitochondrion]

76. Deoyguanosine transport in mitochondria
   Deoxyguanosine [cytosol] <=> Deoxyguanosine [mitochondrion]

77. DATP transport via ADP antiport
   ADP [mitochondrion] + DATP [cytosol] => ADP [cytosol] + DATP [mitochondrion]

78. DATP transport via ATP antiport
   ATP [mitochondrion] + DATP [cytosol] => ATP [cytosol] + DATP [mitochondrion]

79. DTTP transport via ATP antiport
   ATP [mitochondrion] + DTTP [cytosol] => ATP [cytosol] + DTTP [mitochondrion]

80. DGTP transport via ATP antiport
   ATP [mitochondrion] + DGTP [cytosol] => ATP [cytosol] + DGTP [mitochondrion]

81. DGTP transport via ADP antiport
   ADP [mitochondrion] + DGTP [cytosol] => ADP [cytosol] + DGTP [mitochondrion]

82. Formaldehyde transport via diffusion (mitochondrial)
   Formaldehyde [mitochondrion] <=> Formaldehyde [cytosol]

83. Glycine betaine transport via diffusion (mitochondria to cytosol)
   Glycine betaine [mitochondrion] <=> Glycine betaine [cytosol]

84. Inosine facilated transport in mitochondria
   Inosine [cytosol] <=> Inosine [mitochondrion]

85. Leucine mitochondrial transport
   L-Leucine [cytosol] <=> L-Leucine [mitochondrion]

86. Superoxide anion transport via diffusion (mitochondria)
   Superoxide anion [cytosol] <=> Superoxide anion [mitochondrion]

87. Octanoyl-CoA transport, diffusion
   Octanoyl-CoA (n-C8:0CoA) [cytosol] => Octanoyl-CoA (n-C8:0CoA) [mitochondrion]

88. Phosphatidylethanolamine scramblase
   Phosphatidylethanolamine (homo sapiens) [cytosol] <=> Phosphatidylethanolamine (homo sapiens) [mitochondrion]

89. Protoheme transport (mitochondria)
   Protoheme [mitochondrion] <=> Protoheme [cytosol]

90. Pregnenolone intracellular transport
   Prgnlone c [cytosol] <=> Prgnlone c [mitochondrion]

91. Phosphatidylserine flippase
   ATP [cytosol] + H2O [cytosol] + Phosphatidylserine (homo sapiens) [cytosol] => ADP [cytosol] + H+ [cytosol] + Phosphate [cytosol] + Phosphatidylserine (homo sapiens) [mitochondrion]

92. Pyridoxal 5'-phosphate transport via diffusion, mitochondrial
   Pyridoxal 5'-phosphate [cytosol] <=> Pyridoxal 5'-phosphate [mitochondrion]

93. Thiocyanate transport via diffusion (mitochondrial)
   Thiocyanate [mitochondrion] => Thiocyanate [cytosol]

94. Thiamine monophosphate transport, mitochondrial
   Hydroxide ion [mitochondrion] + Thiamin monophosphate [cytosol] <=> Hydroxide ion [cytosol] + Thiamin monophosphate [mitochondrion]

95. Phosphate transport via hydroxide ion symport  mitochondrial
   Hydroxide ion [mitochondrion] + Phosphate [cytosol] <=> Hydroxide ion [cytosol] + Phosphate [mitochondrion]

96. Thiamine monophosphate transport, mitochondrial
   H2O [mitochondrion] + Thiamin monophosphate [cytosol] <=> H2O [cytosol] + Thiamin monophosphate [mitochondrion]

97. Thiamine diphosphate transport in via anion antiport, mitochondria
   2 Hydroxide ion [mitochondrion] + Thiamine diphosphate [cytosol] => 2 Hydroxide ion [cytosol] + Thiamine diphosphate [mitochondrion]

98. Thiamine transport in via proton symport, mitochondrial
   H+ [cytosol] + Thiamin [cytosol] => H+ [mitochondrion] + Thiamin [mitochondrion]

99. 27 hydroxy cholesterol transport
   27-Hydroxycholesterol [endoplasmic reticulum] <=> 27-Hydroxycholesterol [mitochondrion]

100. Transport of 26-Hydroxycholesterol, Intracellular
   27-Hydroxycholesterol [mitochondrion] <=> 27-Hydroxycholesterol [cytosol]

101. Lipid, flip-flop intracellular transport
   3alpha,7alpha-Dihydroxy-5beta-cholestane [cytosol] <=> 3alpha,7alpha-Dihydroxy-5beta-cholestane [mitochondrion]

102. Lipid, flip-flop intracellular transport
   3alpha,7alpha,12alpha-Trihydroxy-5beta-cholestane [cytosol] <=> 3alpha,7alpha,12alpha-Trihydroxy-5beta-cholestane [mitochondrion]

103. Transport reaction
   L-Threonine [cytosol] => L-Threonine [mitochondrion]

104. Threonine mitochondrial transport via proton symport
   H+ [cytosol] + L-Threonine [cytosol] <=> H+ [mitochondrion] + L-Threonine [mitochondrion]

105. Propanoyl-CoA transport, mitochondria
   Propanoyl-CoA [cytosol] <=> Propanoyl-CoA [mitochondrion]

106. Proline/H+ symporter, mitochondrial
   H+ [cytosol] + L-Proline [cytosol] <=> H+ [mitochondrion] + L-Proline [mitochondrion]

107. L proline transport  mitochondrial
   L-Proline [cytosol] <=> L-Proline [mitochondrion]

108. Facilitated diffusion
   L-Glutamate [mitochondrion] + L-Proline [cytosol] <=> L-Glutamate [cytosol] + L-Proline [mitochondrion]

109. Aspartate glutamate transporter
   L-Aspartate [mitochondrion] + L-Glutamate [cytosol] <=> L-Aspartate [cytosol] + L-Glutamate [mitochondrion]

110. Cysteinesulfinate-aspartate mitochondrial shuttle
   3-Sulfino-L-alanine [mitochondrion] + L-Aspartate [cytosol] <=> 3-Sulfino-L-alanine [cytosol] + L-Aspartate [mitochondrion]

111. Aspartate-glutamate mitochondrial shuttle
   L-Aspartate [mitochondrion] + L-Glutamate [cytosol] + H+ [cytosol] <=> L-Aspartate [cytosol] + L-Glutamate [mitochondrion] + H+ [mitochondrion]

112. Aspartatetransport,mitochondrion
   L-Aspartate [cytosol] <=> L-Aspartate [mitochondrion]

113. Aspartate mitochondrial transport via proton symport
   L-Aspartate [cytosol] + H+ [cytosol] <=> L-Aspartate [mitochondrion] + H+ [mitochondrion]

114. Glutamate transport  uniporter   mitochondrial
   L-Glutamate [cytosol] <=> L-Glutamate [mitochondrion]

115. Amino acid transporter (glu-L), mitochondrial
   L-Glutamate [cytosol] + H+ [cytosol] <=> L-Glutamate [mitochondrion] + H+ [mitochondrion]

116. HMR 3864
   3-Sulfino-L-alanine [mitochondrion] + L-Glutamate [cytosol] + H+ [cytosol] => 3-Sulfino-L-alanine [cytosol] + L-Glutamate [mitochondrion] + H+ [mitochondrion]

117. L glutamate transport into mitochondria via hydroxide ion antiport
   L-Glutamate [cytosol] + Hydroxide ion [mitochondrion] => L-Glutamate [mitochondrion] + Hydroxide ion [cytosol]

118. Transport of 3aib D into mitochondria
   D-3-Amino-isobutanoate [cytosol] <=> D-3-Amino-isobutanoate [mitochondrion]

119. Intracellular transport
   CDP-diacylglycerol(2-) [cytosol] <=> CDP-diacylglycerol(2-) [mitochondrion]

120. Transport of dCTP into mitochondria
   DCTP [cytosol] => DCTP [mitochondrion]

121. Transport of dGTP into mitochondria
   DGTP [cytosol] => DGTP [mitochondrion]

122. Dehydroascorbate transport in mitochondria
   Dehydroascorbate [cytosol] <=> Dehydroascorbate [mitochondrion]

123. Glutamate semi-aldehyde transport, mitochondrial
   L-Glutamate 5-semialdehyde [mitochondrion] <=> L-Glutamate 5-semialdehyde [cytosol]

124. Uncoupling protein
   H+ [mitochondrial intermembrane space] => H+ [mitochondrion]

125. Phosphatidylethanolamine flippase
   ATP [cytosol] + H2O [cytosol] + Phosphatidylethanolamine [cytosol] => ADP [cytosol] + H+ [cytosol] + Phosphatidylethanolamine [mitochondrion] + Phosphate [cytosol]

126. Phosphatidylethanolamine scramblase
   Phosphatidylethanolamine [cytosol] <=> Phosphatidylethanolamine [mitochondrion]

127. Phosphatidylserine flippase
   ATP [cytosol] + H2O [cytosol] + Phosphatidylserine [cytosol] => ADP [cytosol] + H+ [cytosol] + Phosphate [cytosol] + Phosphatidylserine [mitochondrion]

128. Thiamine diphosphate transport in via anion antiport, mitochondria
   2 H2O [mitochondrion] + Thiamine diphosphate [cytosol] => 2 H2O [cytosol] + Thiamine diphosphate [mitochondrion]

129. Transport of ubiquinol into cytosol
   Ubiquinol-10 [mitochondrion] <=> Ubiquinol-10 [cytosol]

130. Mitochondrial Carrier (MC) TCDB:2.A.29.21.1
   GDP [mitochondrion] + GTP [cytosol] <=> GDP [cytosol] + GTP [mitochondrion]

131. Mitochondrial Carrier (MC) TCDB:2.A.29.2.2
   Malonate; propanedioate [cytosol] + Phosphate [mitochondrion] <=> Malonate; propanedioate [mitochondrion] + Phosphate [cytosol]

132. Mitochondrial Carrier (MC) TCDB:2.A.29.2.2
   Malonate; propanedioate [cytosol] + Sulfite [mitochondrion] <=> Malonate; propanedioate [mitochondrion] + Sulfite [cytosol]

133. Mitochondrial Carrier (MC) TCDB:2.A.29.2.2
   Malonate; propanedioate [cytosol] + Sulfate [mitochondrion] <=> Malonate; propanedioate [mitochondrion] + Sulfate [cytosol]

134. Fumarate:sulfate antiport, mitochondrial
   Fumarate [cytosol] + Sulfate [mitochondrion] <=> Fumarate [mitochondrion] + Sulfate [cytosol]

135. Succinate fumarate transport  mitochondrial
   Fumarate [mitochondrion] + Succinate [cytosol] <=> Fumarate [cytosol] + Succinate [mitochondrion]

136. Fumarate reductase  cytosolicmitochondrial, EC 1.3.5.1, 1.3.99.1
   Flavin adenine dinucleotide reduced [mitochondrion] + Fumarate [cytosol] => Flavin adenine dinucleotide oxidized [mitochondrion] + Succinate [cytosol]

137. Dicarboxylate transport, mitochondrial
   L-Malate [cytosol] + Succinate [mitochondrion] <=> L-Malate [mitochondrion] + Succinate [cytosol]

138. Dicarboxylate/tricarboxylate carrier (mal:akg), mitochondrial
   2-Oxoglutarate [mitochondrion] + L-Malate [cytosol] <=> 2-Oxoglutarate [cytosol] + L-Malate [mitochondrion]

139. 2 oxodicarboylate transporter  mitochondrial
   2-Oxoglutarate [mitochondrion] + Oxaloglutarate [cytosol] <=> 2-Oxoglutarate [cytosol] + Oxaloglutarate [mitochondrion]

140. Mitochondrial Carrier (MC) TCDB:2.A.29.2.1
   2-Oxoglutarate [mitochondrion] + Reduced glutathione [cytosol] <=> 2-Oxoglutarate [cytosol] + Reduced glutathione [mitochondrion]

141. Mitochondrial Carrier (MC) TCDB:2.A.29.2.2
   2-Oxoglutarate [cytosol] + Succinate [mitochondrion] <=> 2-Oxoglutarate [mitochondrion] + Succinate [cytosol]

142. Mitochondrial Carrier (MC) TCDB:2.A.29.7.2
   2-Oxoglutarate [mitochondrion] + H+ [cytosol] + Isocitrate [cytosol] => 2-Oxoglutarate [cytosol] + H+ [mitochondrion] + Isocitrate [mitochondrion]

143. Mitochondrial Carrier (MC) TCDB:2.A.29.7.2
   Cis-aconitate(3-); (1Z)-prop-1-ene-1,2,3-tricarboxylat [mitochondrion] + 2-Oxoglutarate [cytosol] <=> Cis-aconitate(3-); (1Z)-prop-1-ene-1,2,3-tricarboxylat [cytosol] + 2-Oxoglutarate [mitochondrion]

144. Mitochondrial Carrier (MC) TCDB:2.A.29.7.2
   Cis-aconitate(3-); (1Z)-prop-1-ene-1,2,3-tricarboxylat [cytosol] + Citrate [mitochondrion] <=> Cis-aconitate(3-); (1Z)-prop-1-ene-1,2,3-tricarboxylat [mitochondrion] + Citrate [cytosol]

145. Mitochondrial Carrier (MC) TCDB:2.A.29.7.2
   Cis-aconitate(3-); (1Z)-prop-1-ene-1,2,3-tricarboxylat [mitochondrion] + Succinate [cytosol] <=> Cis-aconitate(3-); (1Z)-prop-1-ene-1,2,3-tricarboxylat [cytosol] + Succinate [mitochondrion]

146. Mitochondrial Carrier (MC) TCDB:2.A.29.7.2
   Cis-aconitate(3-); (1Z)-prop-1-ene-1,2,3-tricarboxylat [mitochondrion] + Oxalate [cytosol] <=> Cis-aconitate(3-); (1Z)-prop-1-ene-1,2,3-tricarboxylat [cytosol] + Oxalate [mitochondrion]

147. Mitochondrial Carrier (MC) TCDB:2.A.29.7.2
   Cis-aconitate(3-); (1Z)-prop-1-ene-1,2,3-tricarboxylat [cytosol] + 2-Oxoglutarate [mitochondrion] + H+ [cytosol] => Cis-aconitate(3-); (1Z)-prop-1-ene-1,2,3-tricarboxylat [mitochondrion] + 2-Oxoglutarate [cytosol] + H+ [mitochondrion]

148. Mitochondrial Carrier (MC) TCDB:2.A.29.7.2
   Cis-aconitate(3-); (1Z)-prop-1-ene-1,2,3-tricarboxylat [cytosol] + Isocitrate [mitochondrion] <=> Cis-aconitate(3-); (1Z)-prop-1-ene-1,2,3-tricarboxylat [mitochondrion] + Isocitrate [cytosol]

149. Mitochondrial Carrier (MC) TCDB:2.A.29.7.2
   Cis-aconitate(3-); (1Z)-prop-1-ene-1,2,3-tricarboxylat [mitochondrion] + L-Malate [cytosol] <=> Cis-aconitate(3-); (1Z)-prop-1-ene-1,2,3-tricarboxylat [cytosol] + L-Malate [mitochondrion]

150. Mitochondrial Carrier (MC) TCDB:2.A.29.7.2
   Cis-aconitate(3-); (1Z)-prop-1-ene-1,2,3-tricarboxylat [cytosol] + H+ [cytosol] + Succinate [mitochondrion] => Cis-aconitate(3-); (1Z)-prop-1-ene-1,2,3-tricarboxylat [mitochondrion] + H+ [mitochondrion] + Succinate [cytosol]

151. Mitochondrial Carrier (MC) TCDB:2.A.29.7.2
   Cis-aconitate(3-); (1Z)-prop-1-ene-1,2,3-tricarboxylat [mitochondrion] + Phosphoenolpyruvate [cytosol] <=> Cis-aconitate(3-); (1Z)-prop-1-ene-1,2,3-tricarboxylat [cytosol] + Phosphoenolpyruvate [mitochondrion]

152. Mitochondrial Carrier (MC) TCDB:2.A.29.7.2
   Cis-aconitate(3-); (1Z)-prop-1-ene-1,2,3-tricarboxylat [cytosol] + H+ [cytosol] + L-Malate [mitochondrion] => Cis-aconitate(3-); (1Z)-prop-1-ene-1,2,3-tricarboxylat [mitochondrion] + H+ [mitochondrion] + L-Malate [cytosol]

153. Malate:sulfate antiport, mitochondrial
   L-Malate [cytosol] + Sulfate [mitochondrion] <=> L-Malate [mitochondrion] + Sulfate [cytosol]

154. Malate:thiosulfate antiport, mitochondrial
   L-Malate [cytosol] + Thiosulfate [mitochondrion] <=> L-Malate [mitochondrion] + Thiosulfate [cytosol]

155. Mitochondrial Carrier (MC) TCDB:2.A.29.7.2
   H+ [cytosol] + Isocitrate [cytosol] + L-Malate [mitochondrion] => H+ [mitochondrion] + Isocitrate [mitochondrion] + L-Malate [cytosol]

156. Citrate transport  mitochondrial
   Citrate [cytosol] + Isocitrate [mitochondrion] <=> Citrate [mitochondrion] + Isocitrate [cytosol]

157. Mitochondrial Carrier (MC) TCDB:2.A.29.7.2
   Citrate [cytosol] + Succinate [mitochondrion] <=> Citrate [mitochondrion] + Succinate [cytosol]

158. Citrate transport  mitochondrial
   Citrate [cytosol] + L-Malate [mitochondrion] <=> Citrate [mitochondrion] + L-Malate [cytosol]

159. Citrate transport  mitochondrial
   Citrate [cytosol] + Phosphoenolpyruvate [mitochondrion] <=> Citrate [mitochondrion] + Phosphoenolpyruvate [cytosol]

160. Mitochondrial Carrier (MC) TCDB:2.A.29.7.2
   Citrate [mitochondrion] + Oxalate [cytosol] <=> Citrate [cytosol] + Oxalate [mitochondrion]

161. Mitochondrial Carrier (MC) TCDB:2.A.29.7.2
   Citrate [cytosol] + H+ [cytosol] + Oxalate [mitochondrion] => Citrate [mitochondrion] + H+ [mitochondrion] + Oxalate [cytosol]

162. Citratetransporter,mitochondrial
   Citrate [mitochondrion] <=> Citrate [cytosol]

163. HMR 4964
   Citrate [cytosol] + H+ [cytosol] + L-Malate [mitochondrion] => Citrate [mitochondrion] + H+ [mitochondrion] + L-Malate [cytosol]

164. Malate transport  mitochondrial
   L-Malate [cytosol] + Phosphate [mitochondrion] <=> L-Malate [mitochondrion] + Phosphate [cytosol]

165. Malate:sulfite antiport, mitochondrial
   L-Malate [cytosol] + Sulfite [mitochondrion] <=> L-Malate [mitochondrion] + Sulfite [cytosol]

166. Mitochondrial Carrier (MC) TCDB:2.A.29.2.2
   Fumarate [cytosol] + L-Malate [mitochondrion] <=> Fumarate [mitochondrion] + L-Malate [cytosol]

167. Fumarate:thiosulfate antiport, mitochondrial
   Fumarate [cytosol] + Thiosulfate [mitochondrion] <=> Fumarate [mitochondrion] + Thiosulfate [cytosol]

168. Fumarate:sulfite antiport, mitochondrial
   Fumarate [cytosol] + Sulfite [mitochondrion] <=> Fumarate [mitochondrion] + Sulfite [cytosol]

169. Fumarate transport, mitochondrial
   Fumarate [cytosol] + Phosphate [mitochondrion] <=> Fumarate [mitochondrion] + Phosphate [cytosol]

170. Mitochondrial Carrier (MC) TCDB:2.A.29.2.2
   Sulfite [mitochondrion] + Succinate [cytosol] <=> Sulfite [cytosol] + Succinate [mitochondrion]

171. Mitochondrial Carrier (MC) TCDB:2.A.29.7.2
   Isocitrate [mitochondrion] + Succinate [cytosol] <=> Isocitrate [cytosol] + Succinate [mitochondrion]

172. Mitochondrial Carrier (MC) TCDB:2.A.29.7.2
   H+ [cytosol] + Isocitrate [cytosol] + Succinate [mitochondrion] => H+ [mitochondrion] + Isocitrate [mitochondrion] + Succinate [cytosol]

173. Mitochondrial Carrier (MC) TCDB:2.A.29.7.2
   Isocitrate [mitochondrion] + Oxalate [cytosol] <=> Isocitrate [cytosol] + Oxalate [mitochondrion]

174. Mitochondrial Carrier (MC) TCDB:2.A.29.7.2
   H+ [cytosol] + Isocitrate [cytosol] + Oxalate [mitochondrion] => H+ [mitochondrion] + Isocitrate [mitochondrion] + Oxalate [cytosol]

175. Mitochondrial Carrier (MC) TCDB:2.A.29.7.2
   Isocitrate [mitochondrion] + Phosphoenolpyruvate [cytosol] <=> Isocitrate [cytosol] + Phosphoenolpyruvate [mitochondrion]

176. Mitochondrial Carrier (MC) TCDB:2.A.29.2.7
   Oxalate [cytosol] + Phosphate [mitochondrion] <=> Oxalate [mitochondrion] + Phosphate [cytosol]

177. Mitochondrial Carrier (MC) TCDB:2.A.29.7.2
   Cis-aconitate(3-); (1Z)-prop-1-ene-1,2,3-tricarboxylat [cytosol] + H+ [cytosol] + Oxalate [mitochondrion] => Cis-aconitate(3-); (1Z)-prop-1-ene-1,2,3-tricarboxylat [mitochondrion] + H+ [mitochondrion] + Oxalate [cytosol]

178. Succinate transport  mitochondrial
   Phosphate [mitochondrion] + Succinate [cytosol] <=> Phosphate [cytosol] + Succinate [mitochondrion]

179. Mitochondrial Carrier (MC) TCDB:2.A.29.2.2
   Sulfate [mitochondrion] + Succinate [cytosol] <=> Sulfate [cytosol] + Succinate [mitochondrion]

180. Mitochondrial Carrier (MC) TCDB:2.A.29.7.2
   Citrate [cytosol] + H+ [cytosol] + Succinate [mitochondrion] => Citrate [mitochondrion] + H+ [mitochondrion] + Succinate [cytosol]

181. Mitochondrial Carrier (MC) TCDB:2.A.29.7.2
   2-Oxoglutarate [mitochondrion] + Citrate [cytosol] + H+ [cytosol] => 2-Oxoglutarate [cytosol] + Citrate [mitochondrion] + H+ [mitochondrion]

182. Mitochondrial Carrier (MC) TCDB:2.A.29.2.7
   2-Oxoglutarate [cytosol] + Phosphate [mitochondrion] <=> 2-Oxoglutarate [mitochondrion] + Phosphate [cytosol]

183. Mitochondrial Carrier (MC) TCDB:2.A.29.2.7
   Reduced glutathione [cytosol] + Phosphate [mitochondrion] <=> Reduced glutathione [mitochondrion] + Phosphate [cytosol]

184. Active transport
   Putrescine [mitochondrion] <=> Putrescine [cytosol]

185. Postulated transport reaction
   3-Phospho-D-glycerate [mitochondrion] => 3-Phospho-D-glycerate [cytosol]